A KEGG organism pathway
Organism: Pseudomonas sp. Stari2 (Prokaryotes > Bacteria > other Gammaproteobacteria > Pseudomonas)
Genes are placed on KEGG's reference pathway by orthology. The organism may not use every step.
Only part of this genome's gene assignments is listed here.

Reactions:
Homogentisate => 4-Maleylacetoacetate. Homogentisate + Oxygen <=> 4-Maleylacetoacetate (R02519, EC 1.13.11.5). Catalysed by homogentisate 1,2-dioxygenase: hmgA (NH234_05595).
4-Maleylacetoacetate <=> 4-Fumarylacetoacetate (R03181, EC 5.2.1.2). Catalysed by maleylacetoacetate isomerase: maiA (NH234_05605).
4-Fumarylacetoacetate => Fumarate + Acetoacetate. Acetoacetate + Fumarate <=> 4-Fumarylacetoacetate + H2O (R01364, EC 3.7.1.2). Catalysed by fumarylacetoacetase: fahA (NH234_05600), fahA (NH234_15265).
Acrylic acid => Propenoyl-CoA. Acetyl-CoA + Acrylic acid <=> Acetate + Propenoyl-CoA (R05509, EC 2.8.3.12). Catalysed by glutaconate CoA-transferase, subunit A: NH234_07400; glutaconate CoA-transferase, subunit B: NH234_07405.
Acrylamide => Acrylic acid. Acrylic acid + Ammonia <=> Acrylamide + H2O (R05551, EC 3.5.1.4). Catalysed by amidase: NH234_17610, NH234_25100.
2-Phenylacetamide => Phenylacetic acid. 2-Phenylacetamide + H2O <=> Phenylacetic acid + Ammonia (R02540, EC 3.5.1.4). Catalysed by amidase: NH234_17610, NH234_25100.
Phenylacetonitrile => Phenylacetic acid. Phenylacetonitrile + 2 H2O <=> Phenylacetic acid + Ammonia (R07855, EC 3.5.5.1). Catalysed by nitrilase: NH234_15100, NH234_16225.

This pathway is Styrene degradation - Pseudomonas sp. Stari2.
KEGG pathway psdt00643
Class: Metabolism > Xenobiotics biodegradation and metabolism
